One subsystem of Model Exported from COBRA Toolbox (emilpaulitz/PCM), a genome-scale metabolic model of an organism or community that the file does not name: 4 reactions and 1 gene.

1. IMP 1,2-hydrolase (decyclizing), EC 3.5.4.10
   H2O, water + Inosine 5-Monophosphate ⇌ 5-Formamidoimidazole-4-carboxamide ribotide  (chloroplast)
   Genes: lcl_JAHRHJ020000001.1_prot_KAH9331099.1_3277

2. SAICAR synthetase, EC 6.3.2.6
   Adenosine 5-triphosphate + Aspartate + 5-amino-1-(5-phosphonato-D-ribosyl)imidazolium-4-carboxylate → Adenosine 5-diphosphate + Orthophosphate + 2 H+, proton + (2S)-2-[5-amino-1-(5-O-phosphonato-beta-D-ribosyl)imidazole-4-carboxamido]succinate  (chloroplast)

3. 1-(5-phospho-D-ribosyl)-5-amino-4-imidazolecarboxylate carboxy-lyase, EC 4.1.1.21
   H+, proton + 5-amino-1-(5-phosphonato-D-ribosyl)imidazolium-4-carboxylate ⇌ CO2, carbon dioxide + 5-Aminoimidazole ribonucleotide  (chloroplast)

4. 1-(5'-phosphoribosyl)-5-amino-4-(N-succinocarboxamide)-imidazole AMP-lyase, EC 4.3.2.2
   (2S)-2-[5-amino-1-(5-O-phosphonato-beta-D-ribosyl)imidazole-4-carboxamido]succinate → Fumarate + 5-amino-1-(5-phospho-D-ribosyl)imidazole-4-carboxamide  (chloroplast)

Subsystem: MetaCyc:inosine-5'-phosphate biosynthesis II